A KEGG organism pathway
Organism: Arthrobacter sp. ZXY-2 (Prokaryotes > Bacteria > Actinomycetota > Arthrobacter)
Genes are placed on KEGG's reference pathway by orthology. The organism may not use every step.

## Genes
mfd (ARZXY2_2666): transcription-repair coupling factor [K03723; EC 5.6.2.4]
uvrA (ARZXY2_1899): excinuclease ABC subunit A [K03701]
uvrA (ARZXY2_873): excinuclease ABC subunit A [K03701]
uvrB (ARZXY2_1909): excinuclease ABC subunit B [K03702]
uvrC (ARZXY2_1896): excinuclease ABC subunit C [K03703]
ARZXY2_1375: hypothetical protein [K03657; EC 5.6.2.4]
uvrD (ARZXY2_2967): ATP-dependent DNA helicase PcrA [K03657; EC 5.6.2.4]
uvrD (ARZXY2_947): DNA helicase UvrD [K03657; EC 5.6.2.4]
uvrD (ARZXY2_950): ATP-dependent DNA helicase [K03657; EC 5.6.2.4]
polA (ARZXY2_1915): DNA polymerase I [K02335; EC 2.7.7.7]
ligB (ARZXY2_2599): DNA ligase [K01972; EC 6.5.1.2]
ARZXY2_2998: helicase [K10843; EC 5.6.2.4]

This pathway is Nucleotide excision repair - Arthrobacter sp. ZXY-2.
KEGG pathway arx03420
Class: Genetic Information Processing > Replication and repair
